Phenylalanine metabolism in Bacillus thuringiensis serovar thuringiensis str T01001
Subsystem of AGORA2 Bacillus thuringiensis serovar thuringiensis str T01001, a genome-scale metabolic model of Bacillus thuringiensis serovar thuringiensis str T01001, version 2.01. It holds 12 reactions and 32 genes.

- D-Erythrose 4-phosphate + H2O + Phosphoenolpyruvate → 2-Dehydro-3-deoxy-D-arabino-heptonate 7-phosphate + phosphate in the cytosol. 3-deoxy-D-arabino-heptulosonate 7-phosphate synthetase (EC 4.1.2.15), encoded by (g.2101.peg.6398 or g.2101.peg.3887 or g.2101.peg.6009 or g.2101.peg.6423) and unknown genes. MetaNetX MNXR1486.
- 2-Dehydro-3-deoxy-D-arabino-heptonate 7-phosphate → 3-Dehydroquinate + phosphate in the cytosol. 3-dehydroquinate synthase (EC 4.2.3.4), encoded by g.2101.peg.2228. MetaNetX MNXR1594.
- 3-Dehydroquinate → 3-Dehydroshikimate + H2O in the cytosol. 3-dehydroquinate dehydratase, irreversible (EC 4.2.1.10), encoded by g.2101.peg.5511. MetaNetX MNXR55233.
- 3-Dehydroshikimate + H+ + NADPH ⇌ NADP+ + Shikimate in the cytosol. shikimate dehydrogenase (EC 1.1.1.25), encoded by g.2101.peg.5562 or g.2101.peg.931. MetaNetX MNXR55917.
- ATP + Shikimate → ADP + H+ + Shikimate 5-phosphate in the cytosol. shikimate kinase (EC 2.7.1.71), encoded by 527025.3.5980_1.peg. MetaNetX MNXR4842.
- Phosphoenolpyruvate + Shikimate 5-phosphate ⇌ 5-O-(1-Carboxyvinyl)-3-phosphoshikimate + phosphate in the cytosol. 3-phosphoshikimate 1-carboxyvinyltransferase (EC 2.5.1.19), encoded by 527025.3.4497_6.peg. MetaNetX MNXR4464.
- 5-O-(1-Carboxyvinyl)-3-phosphoshikimate → chorismate + phosphate in the cytosol. chorismate synthase (EC 4.2.3.5), encoded by 527025.3.3166_9.peg or 527025.3.4494_9.peg. MetaNetX MNXR1160.
- chorismate → Prephenate in the cytosol. chorismate mutase (EC 5.4.99.5), encoded by 527025.3.4493_10.peg or 527025.3.6442_10.peg or 527025.3.6443_10.peg or 527025.3.6444_10.peg. MetaNetX MNXR1159.
- L-Arogenate + Oxaloacetate ⇌ L-aspartate + Prephenate in the cytosol. L-arogenate:2-oxoglutarate aminotransferase (EC 2.6.1.57), encoded by 527025.3.1864_21.peg or 527025.3.2022_21.peg or 527025.3.204_21.peg or 527025.3.2216_21.peg or 527025.3.3168_17_20.peg or 527025.3.3168_17_20.peg or 527025.3.3194_16_21.peg or 527025.3.3194_16_21.peg or 527025.3.3590_21.peg or 527025.3.4140_21.peg or 527025.3.4164_21.peg or 527025.3.4290_21.peg or 527025.3.4369_21.peg or 527025.3.4495_17_20.peg or 527025.3.4495_17_20.peg or 527025.3.4743_21.peg or 527025.3.5400_21.peg. MetaNetX MNXR8691.
- H+ + Prephenate → CO2 + H2O + keto-phenylpyruvate in the cytosol. prephenate dehydratase (EC 4.2.1.51), encoded by 527025.3.6183_13.peg. MetaNetX MNXR4404.
- 2-Oxoglutarate + L-phenylalanine ⇌ L-glutamate + keto-phenylpyruvate in the cytosol. Phenylalanine Transaminase (EC 2.6.1.1, 2.6.1.42, 2.6.1.5, 2.6.1.57, 2.6.1.58, 2.6.1.9), encoded by 527025.3.1864_21.peg or 527025.3.2022_21.peg or 527025.3.204_21.peg or 527025.3.2216_21.peg or 527025.3.3168_17_20.peg or 527025.3.3168_17_20.peg or 527025.3.3194_16_21.peg or 527025.3.3194_16_21.peg or 527025.3.3590_21.peg or 527025.3.4140_21.peg or 527025.3.4164_21.peg or 527025.3.4290_21.peg or 527025.3.4369_21.peg or 527025.3.4495_17_20.peg or 527025.3.4495_17_20.peg or 527025.3.4743_21.peg or 527025.3.5400_21.peg. Rhea 25155; KEGG R00694; MetaNetX MNXR102631.
- O2 + keto-phenylpyruvate → 2-Hydroxyphenylacetate + CO2 in the cytosol. Phenylpyruvate:Oxygen Oxidoreductase (Hydroxylating, Decarboxylating) (EC 1.13.11.27), encoded by g.2101.peg.4956 or g.2101.peg.4956. Rhea 31110; KEGG R01372; MetaNetX MNXR103126.